AGORA2 Lactobacillus gasseri SV 16A US: Lysine metabolism
Organism: Lactobacillus gasseri SV 16A US
5 reactions and 3 genes.
Reactions are grouped by the subsystem they have in other AGORA2 strains.

reaction | equation | compartment | EC | gene rule | PMID
4HTHDS: 4-hydroxy-tetrahydrodipicolinate synthase | L-Aspartate 4-semialdehyde + Pyruvate <=> 4-hydroxy-tetrahydrodipicolinate + H2O + H+ | cytoplasm | - | 575604.3.1679.peg | -
ACCOALYS2: Lysine biosynthesis AAA pathway 2/AcetylCoA to Lysine | N2-Acetyl-L-aminoadipyl-delta-phosphate + NADPH => N2-Acetyl-L-aminoadipate semialdehyde + NADP+ + phosphate | cytoplasm | - | WP_003647227.1 or HMPREF5175_RS02605 | -
DHDPS: dihydrodipicolinate synthase | L-Aspartate 4-semialdehyde + Pyruvate => 2,3-Dihydrodipicolinate + 2 H2O + H+ | cytoplasm | 4.3.3.7 | - | -
DHDPRy: dihydrodipicolinate reductase (NADPH) | 2,3-Dihydrodipicolinate + H+ + NADPH => NADP+ + 2,3,4,5-Tetrahydrodipicolinate | cytoplasm | 1.3.1.26 | - | -
L2A6OD2s: 2,3,4,5-Tetrahydrodipicolinate conversion to L-2-Amino-6-oxopimelate (spontaneous) | H2O + H+ + 2,3,4,5-Tetrahydrodipicolinate => L-2-Amino-6-oxopimelate | cytoplasm | - | - | -

Genes: 575604.3.1679.peg, WP_003647227.1, HMPREF5175_RS02605